De Novo Triacylglycerol Biosynthesis TG(20:3(8Z,11Z,14Z)/22:0/22:5(4Z,7Z,10Z,13Z,16Z)) (SMP0076746, PW077762)

Organism: Bos taurus
Category: Metabolic
Propagated by homology from PW036074

Reactions:
1. NADH + Dihydroxyacetone phosphate + Hydrogen Ion => NAD + Glycerol 3-phosphate; catalysed by Glycerol-3-phosphate dehydrogenase [NAD(+)], cytoplasmic (GPD1)
2. Dihomo-gamma-Linolenoyl-CoA + Glycerol 3-phosphate => Coenzyme A + LPA(20:3(8Z,11Z,14Z)/0:0); catalysed by Dihydroxyacetone phosphate acyltransferase (GNPAT)
3. Transport: LPA(20:3(8Z,11Z,14Z)/0:0) [Mitochondrial Outer Membrane] => LPA(20:3(8Z,11Z,14Z)/0:0) [Endoplasmic Reticulum Membrane]
4. Docosanoyl-CoA + LPA(20:3(8Z,11Z,14Z)/0:0) => Coenzyme A + PA(20:3(8Z,11Z,14Z)/22:0); catalysed by 1-acyl-sn-glycerol-3-phosphate acyltransferase alpha (AGPAT1)
5. Water + PA(20:3(8Z,11Z,14Z)/22:0) => DG(20:3(8Z,11Z,14Z)/22:0/0:0) + Phosphate; catalysed by Lipin 1 (LPIN1)
6. DG(20:3(8Z,11Z,14Z)/22:0/0:0) + Osbondoyl-CoA => Coenzyme A + TG(20:3(8Z,11Z,14Z)/22:0/22:5(4Z,7Z,10Z,13Z,16Z)); catalysed by Diacylglycerol O-acyltransferase 1 (DGAT1)

Linked pathways:
Glycolysis via Dihydroxyacetone phosphate

Proteins:
Glycerol-3-phosphate dehydrogenase [NAD(+)], cytoplasmic (GPD1, Q5EA88); Dihydroxyacetone phosphate acyltransferase (GNPAT, A4IF87); Lipin 1 (LPIN1, E1BPE8); Diacylglycerol O-acyltransferase 1 (DGAT1, Q8MK44); 1-acyl-sn-glycerol-3-phosphate acyltransferase alpha (AGPAT1, Q95JH2)

Metabolites:
Coenzyme A; DG(20:3(8Z,11Z,14Z)/22:0/0:0); Dihomo-gamma-Linolenoyl-CoA; Dihydroxyacetone phosphate; Docosanoyl-CoA; Glycerol 3-phosphate; Hydrogen Ion; LPA(20:3(8Z,11Z,14Z)/0:0); NAD; NADH; Osbondoyl-CoA; PA(20:3(8Z,11Z,14Z)/22:0); Phosphate; TG(20:3(8Z,11Z,14Z)/22:0/22:5(4Z,7Z,10Z,13Z,16Z)); Water

Summary:
A triglyceride (TG, triacylglycerol, TAG, or triacylglyceride) is an ester derived from glycerol and three fatty acids. Triglycerides are the main constituents of body fat in humans and other animals, as well as vegetable fat. They are also present in the blood to enable the bidirectional transference of adipose fat and blood glucose from the liver, and are a major component of human skin oils (Wikipedia). De novo biosynthesis of triglycerides is also known as the phosphatidic acid pathway, and it is mainly associated with the liver and adipose tissue. All membrane-localized enzymes are coloured dark green in the image. First, dihydroxyacetone phosphate (or glycerone phosphate) from glycolysis is used by the cytosolic enzyme glycerol-3-phosphate dehydrogenase [NAD(+)] to synthesize sn-glycerol 3-phosphate. Second, the mitochondrial outer membrane enzyme glycerol-3-phosphate acyltransferase esterifies an acyl-group to the sn-1 position of sn-glycerol 3-phosphate to form 1-acyl-sn-glycerol 3-phosphate (lysophosphatidic acid or LPA). The next three steps are localized to the endoplasmic reticulum membrane. The enzyme 1-acyl-sn-glycerol-3-phosphate acyltransferase converts LPA into phosphatidic acid (1,2-diacyl-sn-glycerol 3-phosphate) by esterifying an acyl-group to the sn-2 position of the glycerol backbone. Next, magnesium-dependent phosphatidate phosphatase catalyzes the conversion of phosphatidic acid into diacylglycerol. Last, the enzyme diacylglycerol O-acyltransferase synthesizes triacylglycerol from diacylglycerol and a fatty acyl-CoA.

References:
PMID 8944226